# Cardiolipin Biosynthesis CL(i-14:0/i-12:0/a-25:0/i-21:0) (SMP0061752, PW062704)

Organism: Homo sapiens
Category: Disease

## Steps
1. NADH + Dihydroxyacetone phosphate + Hydrogen Ion => NAD + Glycerol 3-phosphate; catalysed by Glycerol-3-phosphate dehydrogenase [NAD(+)], cytoplasmic (GPD1)
2. Isotetradecanoyl-CoA + Glycerol 3-phosphate => Coenzyme A + LPA(i-14:0/0:0); catalysed by Glycerol-3-phosphate acyltransferase 1, mitochondrial (GPAM)
3. LPA(i-14:0/0:0) + Isododecanoyl-CoA => Coenzyme A + PA(i-14:0/i-12:0); catalysed by 1-acyl-sn-glycerol-3-phosphate acyltransferase epsilon (AGPAT5)
4. PA(i-14:0/i-12:0) + Cytidine triphosphate => CDP-DG(i-14:0/i-12:0) + Pyrophosphate; catalysed by Phosphatidate cytidylyltransferase 2 (CDS2); EC 2.7.7.41
5. CDP-DG(i-14:0/i-12:0) + Glycerol 3-phosphate => Cytidine monophosphate + PGP(i-14:0/i-12:0); catalysed by CDP-diacylglycerol--glycerol-3-phosphate 3-phosphatidyltransferase, mitochondrial (PGS1); EC 2.7.8.5
6. Water + PGP(i-14:0/i-12:0) => PG(i-14:0/i-12:0) + Phosphate; catalysed by Phosphatidylglycerophosphatase and protein-tyrosine phosphatase 1 (PTPMT1)
7. PG(i-14:0/i-12:0) + CDP-DG(a-25:0/i-21:0) => Cytidine monophosphate + CL(i-14:0/i-12:0/a-25:0/i-21:0); catalysed by Cardiolipin synthase (CRLS1)

## Linked pathways
Glycolysis via Dihydroxyacetone phosphate

## Proteins
Phosphatidate cytidylyltransferase 2 (CDS2, O95674); Cardiolipin synthase (CRLS1, Q9UJA2); CDP-diacylglycerol--glycerol-3-phosphate 3-phosphatidyltransferase, mitochondrial (PGS1, Q32NB8); Glycerol-3-phosphate acyltransferase 1, mitochondrial (GPAM, Q9HCL2); Glycerol-3-phosphate dehydrogenase [NAD(+)], cytoplasmic (GPD1, P21695); Phosphatidylglycerophosphatase and protein-tyrosine phosphatase 1 (PTPMT1, Q8WUK0); 1-acyl-sn-glycerol-3-phosphate acyltransferase epsilon (AGPAT5, Q9NUQ2)

## Metabolites
CDP-DG(a-25:0/i-21:0); CDP-DG(i-14:0/i-12:0); CL(i-14:0/i-12:0/a-25:0/i-21:0); Coenzyme A; Cytidine monophosphate; Cytidine triphosphate; Dihydroxyacetone phosphate; Glycerol 3-phosphate; Hydrogen Ion; Isododecanoyl-CoA; Isotetradecanoyl-CoA; LPA(i-14:0/0:0); NAD; NADH; PA(i-14:0/i-12:0); PG(i-14:0/i-12:0); PGP(i-14:0/i-12:0); Phosphate; Pyrophosphate; Water

## Description
Cardiolipin (CL) is an important component of the inner mitochondrial membrane where it constitutes about 20% of the total lipid composition. It is essential for the optimal function of numerous enzymes that are involved in mitochondrial energy metabolism. (Wikipedia) Cardiolipin biosynthesis occurs mainly in the mitochondria, but there also exists an alternative synthesis route for CDP-diacylglycerol that takes place in the endoplasmic reticulum. This second route may supplement this pathway. All membrane-localized enzymes are coloured dark green in the image. First, dihydroxyacetone phosphate (or glycerone phosphate) from glycolysis is used by the cytosolic enzyme glycerol-3-phosphate dehydrogenase [NAD(+)] to synthesize sn-glycerol 3-phosphate. Second, the mitochondrial outer membrane enzyme glycerol-3-phosphate acyltransferase esterifies an acyl-group to the sn-1 position of sn-glycerol 3-phosphate to form 1-acyl-sn-glycerol 3-phosphate (lysophosphatidic acid or LPA). Third, the enzyme 1-acyl-sn-glycerol-3-phosphate acyltransferase converts LPA into phosphatidic acid (PA or 1,2-diacyl-sn-glycerol 3-phosphate) by esterifying an acyl-group to the sn-2 position of the glycerol backbone. PA is then transferred to the inner mitochondrial membrane to continue cardiolipin synthesis. Fourth, magnesium-dependent phosphatidate cytidylyltransferase catalyzes the conversion of PA into CDP-diacylglycerol. Fifth, CDP-diacylglycerol--glycerol-3-phosphate 3-phosphatidyltransferase synthesizes phosphatidylglycerophosphate (PGP). Sixth, phosphatidylglycerophosphatase and protein-tyrosine phosphatase dephosphorylates PGP to form phosphatidylglycerol (PG). Last, cardiolipin synthase catalyzes the synthesis of cardiolipin by transferring a phosphatidyl group from a second CDP-diacylglycerol to PG. It requires a divalent metal cation cofactor. Newly synthesized cardiolipins undergo remodeling, a process carried out by the enzyme tafazzin. A mutated tafazzin gene disrupts this post-synthetic remodeling and causes Barth syndrome (BTHS), an X-linked human disease (PMID: 16973164). BTHS patients seem to lack acyl specificity and consequently, many potential cardiolipin species can exist (PMID: 16226238).

## References
PMID 16678169, PMID 21173190, PMID 22409430, PMID 18238778, PMID 16460752, PMID 24549054, PMID 7772607, PMID 14702039, PMID 17974005